Benzoate degradation in Lactococcus lactis subsp. cremoris (strain MG1363)
Subsystem of Path2Models BMID000000141511, a genome-scale metabolic model of Lactococcus lactis subsp. cremoris (strain MG1363). It holds 5 reactions and 12 genes.
The model assigns no subsystems; reactions are grouped by the KEGG pathway of their KEGG reaction, so a group may be only a fragment of its pathway. Arrows are two-way because the pipeline did not curate directions.

1. Acetyl-CoA:acetyl-CoA C-acetyltransferase, EC 2.3.1.16, 2.3.1.9
   CoA + acetoacetyl-CoA(4-) <=> 2 acetyl-CoA(4-)  (intracellular)
   Genes: llmg_0930

2. R05586, EC 2.3.1.-
   CoA + 3-oxopimeloyl-CoA(5-) <=> acetyl-CoA(4-) + glutaryl-CoA(5-)  (intracellular)
   Genes: llmg_0065 or llmg_0104 or llmg_0185 or llmg_0238 or llmg_0460 or llmg_0676 or llmg_1182

3. acetaldehyde:NAD+ oxidoreductase (CoA-acetylating), EC 1.2.1.10
   H(+) + NADH(2-) + acetyl-CoA(4-) <=> CoA + acetaldehyde + NAD(+)  (intracellular)
   Genes: llmg_2432

4. 4-Carboxymuconolactone carboxy-lyase, EC 4.1.1.44
   H(+) + 2-(carboxylatomethyl)-5-oxo-2,5-dihydro-2-furoate(2-) <=> CO(2) + 5-oxo-4,5-dihydro-2-furylacetate  (intracellular)
   Genes: llmg_0970 or llmg_2230

5. R03966, EC 5.3.2.-, 5.3.2.6
   (3E)-2-oxohex-3-enedioate <=> (3E)-2-oxohex-3-enedioate  (intracellular)
   Genes: llmg_0546

Genes: llmg_0930, llmg_0970, llmg_2230, llmg_0065, llmg_0104, llmg_0185, llmg_0238, llmg_0460, llmg_0676, llmg_1182, llmg_0546, llmg_2432